One subsystem of M_barkeri_iAF692 (ankueken/network_reduction_by_balanced_complexes), a genome-scale metabolic model of an organism or community that the file does not name: 3 reactions.
The model file names no subsystems; reactions are grouped by the subsystem or pathway that their identifiers have in BiGG, VMH, KEGG or MetaCyc, so a group may be only a fragment of its pathway.

1. Inorganic diphosphatase, EC 3.6.1.1
   H2O + Diphosphate => H+ + 2 Phosphate  (cytosol)

2. Malic enzyme (NAD), EC 1.1.1.38, 1.1.1.39
   L-Malate + Nicotinamide adenine dinucleotide => CO2 + Nicotinamide adenine dinucleotide - reduced + Pyruvate  (cytosol)

3. Malic enzyme (NAD), EC 1.1.1.38, 1.1.1.39
   CO2 + Nicotinamide adenine dinucleotide - reduced + Pyruvate => L-Malate + Nicotinamide adenine dinucleotide  (cytosol)

Subsystem: Anaplerotic Reactions